One subsystem of H. lacustris strain nies (asaldivar93/haematococcus_lacustris), a genome-scale metabolic model of an organism or community that the file does not name: 3 reactions.

- 2-Amino-4-hydroxy-6-(erythro-1,2,3-trihydroxypropyl)dihydropteridinetriphosphate + 3 H2O => 2-Amino-4-hydroxy-6-(D-erythro-1,2,3-trihydroxypropyl)-7,8-dihydropteridine + H+ + 3 Phosphate in the cytoplasm. 2-Amino-4-hydroxy-6-(erythro-1,2,3-trihydroxypropyl) dihydropteridine triphosphate phosphohydrolase (alkaline optimum) (EC 3.1.3.1), no gene assigned. MetaNetX MNXR139295.
- 2-Amino-4-hydroxy-6-(D-erythro-1,2,3-trihydroxypropyl)-7,8-dihydropteridine <=> 2-Amino-4-hydroxy-6-hydroxymethyl-7,8-dihydropteridine + Glycolaldehyde in the cytoplasm. 2-Amino-4-hydroxy-6-(D-erythro-1,2,3-trihydroxypropyl)-7,8-dihydropteridine glycolaldehyde-lyase, no gene assigned.
- Dihydroneopterin phosphate + H2O => 2-Amino-4-hydroxy-6-(D-erythro-1,2,3-trihydroxypropyl)-7,8-dihydropteridine + Phosphate in the cytoplasm. Dihydroneopterin monophosphate dephosphorylase (EC 3.6.1, 3.6.1.-), no gene assigned. Rhea 25306; MetaNetX MNXR126238.

Subsystem: G_Folate biosynthesis